KBase model GCF_001007995.1: Naphthalene degradation
Organism: Deinococcus soli (ex Cha et al. 2016)
3 reactions and 1 gene.
The model file names no subsystems; reactions are grouped by the subsystem or pathway that their identifiers have in BiGG, VMH, KEGG or MetaCyc, so a group may be only a fragment of its pathway.

1. salicylate,NADH:oxygen oxidoreductase (1-hydroxylating,decarboxylating), EC 1.14.13.1
   NADH + O2 + 2 H+ + 3-Methylsalicylate => H2O + NAD + CO2 + 3-Methylcatechol  (cytosol)
   Genes: SY84_RS11140

2. salicylate,NADH:oxygen oxidoreductase (1-hydroxylating,decarboxylating), EC 1.14.13.1
   NADH + O2 + 2 H+ + m-Cresotic acid => H2O + NAD + CO2 + 4-Methylcatechol  (cytosol)
   Genes: SY84_RS11140

3. salicylate,NADH:oxygen oxidoreductase (1-hydroxylating,decarboxylating), EC 1.14.13.1
   NADH + O2 + 2 H+ + 4-Hydroxymethylsalicylate => H2O + NAD + CO2 + 4-Hydroxymethylcatechol  (cytosol)
   Genes: SY84_RS11140